sucrose biosynthesis II in an organism or community that the file does not name
Subsystem of B_wexlerae (DriesClose/Validation-PaRMMoSaHN), a genome-scale metabolic model of an organism or community that the file does not name. It holds 19 reactions and 9 genes.

1. D-Ribose 1,5-phosphomutase, EC 5.4.2.7, 2.7.5.6
   Ribose 1-phosphate <-> ribose-5-phosphate  (cytosol)
   Genes: KMAKEL_07510 or KMAKEL_08225
   MetaNetX MNXR106810

2. ATP:beta-D-glucose 6-phosphotransferase, EC 2.7.1.1, 2.7.1.2
   beta-D-Glucose + ATP -> H+ + ADP + beta-D-Glucose 6-phosphate  (cytosol)
   Genes: KMAKEL_04470
   KEGG R01600; MetaNetX MNXR107081

3. alpha-D-Glucose 6-phosphate ketol-isomerase, EC 5.3.1.9
   D-glucose-6-phosphate <-> beta-D-Glucose 6-phosphate  (cytosol)
   Genes: KMAKEL_10555

4. beta-D-Glucose 6-phosphate ketol-isomerase, EC 5.3.1.9
   beta-D-Glucose 6-phosphate <-> D-fructose-6-phosphate  (cytosol)
   Genes: KMAKEL_10555

5. D-glucose-6-phosphate aldose-ketose-isomerase, EC 5.3.1.9
   D-glucose-6-phosphate <-> D-fructose-6-phosphate  (cytosol)
   Genes: KMAKEL_10555
   KEGG R00771; MetaNetX MNXR106678

6. alpha-D-glucose 1,6-phosphomutase, EC 5.4.2.2, 2.7.5.1
   Glucose-1-phosphate <-> beta-D-Glucose 6-phosphate  (cytosol)
   Genes: KMAKEL_07510

7. alpha-D-Hexose 1-phosphate 1,6-phosphomutase, EC 5.4.2.2, 2.7.5.1
   alpha-D-Hexose 1-phosphate <-> alpha-D-Hexose 6-phosphate  (cytosol)
   Genes: KMAKEL_07510
   KEGG R03319; MetaNetX MNXR108091

8. 1,4-alpha-D-Glucan:orthophosphate alpha-D-glucosyltransferase, EC 2.4.1.1
   Phosphate + Starch -> Glucose-1-phosphate + Amylose  (cytosol)
   Genes: KMAKEL_06790 or KMAKEL_07480

9. alpha-D-Glucose 1-phosphate 1,6-phosphomutase, EC 5.4.2.2, 2.7.5.1
   Glucose-1-phosphate <-> D-glucose-6-phosphate  (cytosol)
   Genes: KMAKEL_07510
   KEGG R08639; MetaNetX MNXR102548

10. glycogen phosphorylase, EC 2.4.1.1
   Phosphate + branching glycogen <-> Glucose-1-phosphate + glycogen(n-1)branch  (cytosol)
   Genes: KMAKEL_06790 or KMAKEL_07480

11. Amylomaltase (maltotriose), EC 2.4.1.25, 2.4.1.3
   Maltose + Amylotriose <-> D-Glucose + Maltotetraose  (cytosol)
   Genes: KMAKEL_11715 or KMAKEL_13490 or KMAKEL_13500
   MetaNetX MNXR95800

12. ATP:D-glucose 6-phosphotransferase, EC 2.7.1.1, 2.7.1.2
   D-Glucose + ATP -> H+ + ADP + D-glucose-6-phosphate  (cytosol)
   Genes: KMAKEL_04470
   KEGG R00299; MetaNetX MNXR100612

13. Amylomaltase (maltotetraose), EC 2.4.1.25, 2.4.1.3
   Maltose + Maltotetraose <-> D-Glucose + Maltopentaose  (cytosol)
   Genes: KMAKEL_11715 or KMAKEL_13490 or KMAKEL_13500
   MetaNetX MNXR95801

14. Amylomaltase (maltopentaose), EC 2.4.1.25, 2.4.1.3
   Maltose + Maltopentaose <-> D-Glucose + Maltohexaose  (cytosol)
   Genes: KMAKEL_11715 or KMAKEL_13490 or KMAKEL_13500
   MetaNetX MNXR95802

15. Amylomaltase (maltohexaose), EC 2.4.1.25, 2.4.1.3
   Maltose + Maltohexaose <-> D-Glucose + Maltoheptaose  (cytosol)
   Genes: KMAKEL_11715 or KMAKEL_13490 or KMAKEL_13500
   MetaNetX MNXR95803

16. D-Ribose 1,5-phosphomutase, EC 5.4.2.7, 2.7.5.6
   Ribose 1-phosphate <-> alpha-D-Ribose 5-phosphate  (cytosol)
   Genes: KMAKEL_07510 or KMAKEL_08225

17. ATP:alpha-D-glucose 6-phosphotransferase, EC 2.7.1.1, 2.7.1.2
   ATP + ALPHA-D-GLUCOSE -> H+ + ADP + 6-O-phosphonato-alpha-D-glucopyranose  (cytosol)
   Genes: KMAKEL_04470

18. alpha-D-Glucose 6-phosphate ketol-isomerase, EC 5.3.1.9
   6-O-phosphonato-alpha-D-glucopyranose <-> 6-O-phosphonato-beta-D-fructofuranose  (cytosol)
   Genes: KMAKEL_10555

19. R06185, EC 2.4.1.1
   Phosphate + Dextrin -> Glucose-1-phosphate + Amylose  (cytosol)
   Genes: KMAKEL_06790 or KMAKEL_07480

Genes: KMAKEL_04470, KMAKEL_10555, KMAKEL_07510, KMAKEL_08225, KMAKEL_06790, KMAKEL_07480, KMAKEL_11715, KMAKEL_13490, KMAKEL_13500